A KEGG organism pathway
Organism: Helicobacter suis (Prokaryotes > Bacteria > Campylobacterota > Helicobacter)
The steps and any description are KEGG's general ones. This genome's genes are matched to them by orthology.

## Reaction sequence 1
(1) D-Fructose 6-phosphate => D-Glucosamine 6-phosphate. L-Glutamine + D-Fructose 6-phosphate <=> L-Glutamate + D-Glucosamine 6-phosphate (R00768, EC 2.6.1.16). Catalysed by glutamine---fructose-6-phosphate transaminase (isomerizing): glmS (NHP194022_13710).
(2) D-Glucosamine 6-phosphate => alpha-D-Glucosamine 1-phosphate. alpha-D-Glucosamine 1-phosphate <=> D-Glucosamine 6-phosphate (R02060, EC 5.4.2.10). Catalysed by phosphoglucosamine mutase: glmM (NHP194022_04450).
(3) alpha-D-Glucosamine 1-phosphate => N-Acetyl-alpha-D-glucosamine 1-phosphate. Acetyl-CoA + alpha-D-Glucosamine 1-phosphate <=> CoA + N-Acetyl-alpha-D-glucosamine 1-phosphate (R05332, EC 2.3.1.157). Catalysed by bifunctional UDP-N-acetylglucosamine pyrophosphorylase / glucosamine-1-phosphate N-acetyltransferase: glmU (NHP194022_06380).
(4) N-Acetyl-alpha-D-glucosamine 1-phosphate => UDP-N-acetyl-alpha-D-glucosamine. UTP + N-Acetyl-alpha-D-glucosamine 1-phosphate <=> Diphosphate + UDP-N-acetyl-alpha-D-glucosamine (R00416, EC 2.7.7.23). Catalysed by bifunctional UDP-N-acetylglucosamine pyrophosphorylase / glucosamine-1-phosphate N-acetyltransferase: glmU.
(5) UDP-N-acetyl-alpha-D-glucosamine => UDP-N-acetyl-3-(1-carboxyvinyl)-D-glucosamine. Phosphoenolpyruvate + UDP-N-acetyl-alpha-D-glucosamine <=> UDP-N-acetyl-3-(1-carboxyvinyl)-D-glucosamine + Orthophosphate (R00660, EC 2.5.1.7). Catalysed by UDP-N-acetylglucosamine 1-carboxyvinyltransferase: murA (NHP194022_13610).
(6) UDP-N-acetyl-3-(1-carboxyvinyl)-D-glucosamine => UDP-N-acetylmuramate. UDP-N-acetylmuramate + NAD+ <=> UDP-N-acetyl-3-(1-carboxyvinyl)-D-glucosamine + NADH + H+ (R03191, EC 1.3.1.98). Catalysed by UDP-N-acetylmuramate dehydrogenase: murB (NHP194022_11630). Alternatively: UDP-N-acetylmuramate + NADP+ <=> UDP-N-acetyl-3-(1-carboxyvinyl)-D-glucosamine + NADPH + H+ (R03192, EC 1.3.1.98). Catalysed by UDP-N-acetylmuramate dehydrogenase: murB.

## Reaction sequence 2
(1) Sedoheptulose 7-phosphate <=> D-glycero-beta-D-manno-Heptose 7-phosphate (R05645, EC 5.3.1.28). Catalysed by D-sedoheptulose 7-phosphate isomerase: gmhA (NHP194022_11940).
(2) D-glycero-beta-D-manno-Heptose 7-phosphate => D-glycero-beta-D-manno-Heptose 1,7-bisphosphate. ATP + D-glycero-beta-D-manno-Heptose 7-phosphate <=> ADP + D-glycero-beta-D-manno-Heptose 1,7-bisphosphate (R05646, EC 2.7.1.167). Catalysed by D-beta-D-heptose 7-phosphate kinase / D-beta-D-heptose 1-phosphate adenosyltransferase: hldE (NHP194022_13470).
(3) D-glycero-beta-D-manno-Heptose 1,7-bisphosphate => D-glycero-beta-D-manno-Heptose 1-phosphate. D-glycero-beta-D-manno-Heptose 1,7-bisphosphate + H2O <=> D-glycero-beta-D-manno-Heptose 1-phosphate + Orthophosphate (R05647, EC 3.1.3.82). Catalysed by D-glycero-D-manno-heptose 1,7-bisphosphate phosphatase: gmhB (NHP194022_13490).
(4) D-glycero-beta-D-manno-Heptose 1-phosphate => ADP-D-glycero-beta-D-manno-heptose. ATP + D-glycero-beta-D-manno-Heptose 1-phosphate <=> Diphosphate + ADP-D-glycero-beta-D-manno-heptose (R05644, EC 2.7.7.70). Catalysed by D-beta-D-heptose 7-phosphate kinase / D-beta-D-heptose 1-phosphate adenosyltransferase: hldE.
(5) ADP-D-glycero-beta-D-manno-heptose <=> ADP-L-glycero-beta-D-manno-heptose (R05176, EC 5.1.3.20). Catalysed by ADP-L-glycero-D-manno-heptose 6-epimerase: rfaD (NHP194022_13480).

## Reaction sequence 3 (genes listed for only part of it)
(1) UDP-N-acetyl-alpha-D-glucosamine => UDP-N-acetyl-2-amino-2-deoxy-D-glucuronate. UDP-N-acetyl-alpha-D-glucosamine + 2 NAD+ + H2O <=> UDP-N-acetyl-2-amino-2-deoxy-D-glucuronate + 2 NADH + 2 H+ (R00421, EC 1.1.1.136). Catalysed by UDP-N-acetyl-D-glucosamine/UDP-N-acetyl-D-galactosamine dehydrogenase: wbpA (NHP194022_04710).
(2) UDP-N-acetyl-2-amino-2-deoxy-D-glucuronate => UDP-2-acetamido-2-deoxy-alpha-D-ribo-hex-3-uluronate. UDP-N-acetyl-2-amino-2-deoxy-D-glucuronate + NAD+ <=> UDP-2-acetamido-2-deoxy-alpha-D-ribo-hex-3-uluronate + NADH + H+ (R10140, EC 1.1.1.335). Catalysed by UDP-N-acetyl-2-amino-2-deoxyglucuronate dehydrogenase: NHP194022_04680.
(3) UDP-2-acetamido-2-deoxy-alpha-D-ribo-hex-3-uluronate => UDP-2-acetamido-3-amino-2,3-dideoxy-alpha-D-glucuronate. Reaction R10141. No gene is listed for this step.
(4) UDP-2-acetamido-3-amino-2,3-dideoxy-alpha-D-glucuronate => UDP-2,3-diacetamido-2,3-dideoxy-alpha-D-glucuronate. Reaction R10100. No gene is listed for this step.
(5) UDP-2,3-diacetamido-2,3-dideoxy-alpha-D-glucuronate <=> UDP-2,3-diacetamido-2,3-dideoxy-alpha-D-mannuronate (R09600, EC 5.1.3.23). Catalysed by UDP-GlcNAc3NAcA epimerase: wbpI (NHP194022_04670).

## Reaction sequence 4
(1) GDP-mannose => GDP-4-dehydro-6-deoxy-D-mannose. GDP-mannose <=> GDP-4-dehydro-6-deoxy-D-mannose + H2O (R00888, EC 4.2.1.47). Catalysed by GDPmannose 4,6-dehydratase: gmd (NHP194022_10910).
(2) GDP-4-dehydro-6-deoxy-D-mannose => GDP-L-fucose. GDP-L-fucose + NADP+ <=> GDP-4-dehydro-6-deoxy-D-mannose + NADPH + H+ (R05692, EC 1.1.1.271). Catalysed by GDP-L-fucose synthase: nolK (NHP194022_12730).

## Reaction sequence 5 (genes listed for only part of it)
(1) UDP-N-acetyl-alpha-D-glucosamine => UDP-2-acetamido-2,6-dideoxy-beta-L-arabino-hexos-4-ulose. UDP-N-acetyl-alpha-D-glucosamine <=> UDP-2-acetamido-2,6-dideoxy-beta-L-arabino-hexos-4-ulose + H2O (R09697, EC 4.2.1.115). Catalysed by UDP-N-acetylglucosamine 4,6-dehydratase: pseB (NHP194022_01550).
(2) UDP-2-acetamido-2,6-dideoxy-beta-L-arabino-hexos-4-ulose => UDP-4-amino-4,6-dideoxy-N-acetyl-beta-L-altrosamine. UDP-4-amino-4,6-dideoxy-N-acetyl-beta-L-altrosamine + 2-Oxoglutarate <=> UDP-2-acetamido-2,6-dideoxy-beta-L-arabino-hexos-4-ulose + L-Glutamate (R09825, EC 2.6.1.92). Catalysed by UDP-4-amino-4,6-dideoxy-L-N-acetyl-beta-L-altrosamine transaminase: pseC (NHP194022_08810).
(3) UDP-4-amino-4,6-dideoxy-N-acetyl-beta-L-altrosamine => UDP-2,4-bis(acetamido)-2,4,6-trideoxy-beta-L-altropyranose. UDP-4-amino-4,6-dideoxy-N-acetyl-beta-L-altrosamine + Acetyl-CoA <=> UDP-2,4-bis(acetamido)-2,4,6-trideoxy-beta-L-altropyranose + CoA (R09842, EC 2.3.1.202). Catalysed by UDP-4-amino-4,6-dideoxy-N-acetyl-beta-L-altrosamine N-acetyltransferase: pseH (NHP194022_15530).
(4) UDP-2,4-bis(acetamido)-2,4,6-trideoxy-beta-L-altropyranose => 2,4-Bis(acetamido)-2,4,6-trideoxy-beta-L-altropyranose. Reaction R09834. No gene is listed for this step.
(5) 2,4-Bis(acetamido)-2,4,6-trideoxy-beta-L-altropyranose => Pseudaminic acid. 2,4-Bis(acetamido)-2,4,6-trideoxy-beta-L-altropyranose + Phosphoenolpyruvate + H2O <=> Pseudaminic acid + Orthophosphate (R09841, EC 2.5.1.97). Catalysed by pseudaminic acid synthase: neuB (NHP194022_15540).
(6) Pseudaminic acid => CMP-pseudaminic acid. Pseudaminic acid + CTP <=> CMP-pseudaminic acid + Diphosphate (R09843, EC 2.7.7.81). Catalysed by pseudaminic acid cytidylyltransferase: NHP194022_15510.

## Reaction sequence 6 (genes listed for only part of it)
(1) D-Ribulose 5-phosphate => D-Arabinose 5-phosphate. D-Arabinose 5-phosphate <=> D-Ribulose 5-phosphate (R01530, EC 5.3.1.13). Catalysed by arabinose-5-phosphate isomerase: kpsF (NHP194022_13730).
(2) D-Arabinose 5-phosphate => 3-Deoxy-D-manno-octulosonate 8-phosphate. 3-Deoxy-D-manno-octulosonate 8-phosphate + Orthophosphate <=> Phosphoenolpyruvate + D-Arabinose 5-phosphate + H2O (R03254, EC 2.5.1.55). Catalysed by 2-dehydro-3-deoxyphosphooctonate aldolase (KDO 8-P synthase): kdsA (NHP194022_12290).
(3) 3-Deoxy-D-manno-octulosonate 8-phosphate => 3-Deoxy-D-manno-octulosonate. Reaction R03350. No gene is listed for this step.
(4) 3-Deoxy-D-manno-octulosonate => CMP-3-deoxy-D-manno-octulosonate. CTP + 3-Deoxy-D-manno-octulosonate <=> Diphosphate + CMP-3-deoxy-D-manno-octulosonate (R03351, EC 2.7.7.38). Catalysed by 3-deoxy-manno-octulosonate cytidylyltransferase (CMP-KDO synthetase): kdsB (NHP194022_06220).

## Reaction sequence 7 (genes listed for only part of it)
(1) D-Fructose 6-phosphate <=> D-Mannose 6-phosphate. Reaction R00772. No gene is listed for this step.
(2) D-Mannose 6-phosphate <=> D-Mannose 1-phosphate (R01818, EC 5.4.2.8). Catalysed by phosphomannomutase / phosphoglucomutase: algC (NHP194022_06520).
(3) D-Mannose 1-phosphate => GDP-mannose. GTP + D-Mannose 1-phosphate <=> Diphosphate + GDP-mannose (R00885, EC 2.7.7.13). Catalysed by mannose-1-phosphate guanylyltransferase: manC (NHP194022_10900).
(4) GDP-mannose => GDP-4-dehydro-6-deoxy-D-mannose. Reaction R00888 (gmd), as in step 1 of reaction sequence 4.
(5) GDP-4-dehydro-6-deoxy-D-mannose => GDP-4-amino-4,6-dideoxy-alpha-D-mannose. Reaction R10460. No gene is listed for this step.

## Reaction sequence 8 (genes listed for only part of it)
(1) alpha-D-Glucose => alpha-D-Glucose 6-phosphate. Reaction R01786 or R02189. No gene is listed for this step.
(2) alpha-D-Glucose 6-phosphate => D-Glucose 1-phosphate. D-Glucose 1-phosphate <=> alpha-D-Glucose 6-phosphate (R00959, EC 5.4.2.2). Catalysed by phosphomannomutase / phosphoglucomutase: algC.
(3) D-Glucose 1-phosphate => UDP-glucose. UTP + D-Glucose 1-phosphate <=> Diphosphate + UDP-glucose (R00289, EC 2.7.7.9). Catalysed by UTP--glucose-1-phosphate uridylyltransferase: galU (NHP194022_13630).

## Reaction sequence 9 (genes listed for only part of it)
(1) Sedoheptulose 7-phosphate <=> D-glycero-alpha-D-manno-Heptose 7-phosphate (R09769, EC 5.3.1.28). Catalysed by D-sedoheptulose 7-phosphate isomerase: gmhA.
(2) D-glycero-alpha-D-manno-Heptose 7-phosphate => D-glycero-alpha-D-manno-Heptose 1,7-bisphosphate. Reaction R09770. No gene is listed for this step.
(3) D-glycero-alpha-D-manno-Heptose 1,7-bisphosphate => D-glycero-alpha-D-manno-Heptose 1-phosphate. D-glycero-alpha-D-manno-Heptose 1,7-bisphosphate + H2O <=> D-glycero-alpha-D-manno-Heptose 1-phosphate + Orthophosphate (R09771, EC 3.1.3.83). Catalysed by D-glycero-D-manno-heptose 1,7-bisphosphate phosphatase: gmhB.
(4) D-glycero-alpha-D-manno-Heptose 1-phosphate => GDP-D-glycero-alpha-D-manno-heptose. Reaction R09772. No gene is listed for this step.

## Further reactions
* UDP-N-acetyl-D-galactosamine => UDP-N-acetyl-D-galactosaminuronic acid. UDP-N-acetyl-D-galactosamine + 2 NAD+ + H2O <=> UDP-N-acetyl-D-galactosaminuronic acid + 2 NADH + 2 H+ (R06894, EC 1.1.1.-). Catalysed by UDP-N-acetyl-D-glucosamine/UDP-N-acetyl-D-galactosamine dehydrogenase: wbpA.
* 3-Deoxy-D-glycero-D-galacto-non-2-ulopyranosonate 9-phosphate => 3-Deoxy-D-glycero-D-galacto-non-2-ulopyranosonate. 3-Deoxy-D-glycero-D-galacto-non-2-ulopyranosonate 9-phosphate + H2O <=> 3-Deoxy-D-glycero-D-galacto-non-2-ulopyranosonate + Orthophosphate (R11440, EC 3.1.3.103). Catalysed by 3-deoxy-D-glycero-D-galacto-nononate 9-phosphatase: NHP194022_04600.
* UDP-glucose <=> UDP-alpha-D-galactose (R00291, EC 5.1.3.2). Catalysed by UDP-glucose 4-epimerase: galE (NHP194022_09680).
* alpha-D-Glucose 6-phosphate <=> D-Fructose 6-phosphate (R13199, EC 5.3.1.9). Catalysed by glucose-6-phosphate isomerase: pgi (NHP194022_01400).

This pathway is Biosynthesis of nucleotide sugars - Helicobacter suis.
KEGG pathway hsh01250
Class: Pathway map

## Modules complete in this genome
* ADP-LDmanHep biosynthesis, sedoheptulose-7P => ADP-LDmanHep (M00064)
* UDP-GlcNAc biosynthesis, prokaryotes, Fru-6P => UDP-GlcNAc (M00909)
* UDP-MurNAc biosynthesis, Fru-6P => UDP-MurNAc (M00995)
* GDP-L-Fuc biosynthesis, GDP-Man => GDP-L-Fuc (M01016)
* UDP-ManNAc3NAcA biosynthesis, UDP-GlcNAc => UDP-ManNAc3NAcA (M01035)
